One subsystem of AGORA 1.03 Faecalibacterium prausnitzii SL3/3, a genome-scale metabolic model of Faecalibacterium prausnitzii SL3/3: 6 reactions and 14 genes.

- H2O + Lactose -> D-Galactose + D-glucose in the cytosol. b-galactosidase (EC 3.2.1.108, 3.2.1.23), encoded by (g.2830.peg.2829 or g.2830.peg.591 or g.2830.peg.1842 or g.2830.peg.949 or g.2830.peg.1184 or g.2830.peg.1825 or g.2830.peg.1443 or g.2830.peg.1659) or (g.2830.peg.949 or g.2830.peg.1184 or g.2830.peg.1825 or g.2830.peg.1443 or g.2830.peg.1659 or g.2830.peg.2829 or g.2830.peg.591 or g.2830.peg.1842).
- ATP + D-Galactose -> ADP + (2R,3R,4S,5R,6R)-3,4,5-trihydroxy-6-(hydroxymethyl)oxan-2-yl phosphate + H+ in the cytosol. Galactokinase, encoded by g.2830.peg.1877 or g.2830.peg.1717.
- (2R,3R,4S,5R,6R)-3,4,5-trihydroxy-6-(hydroxymethyl)oxan-2-yl phosphate + H+ + UTP <-> Diphosphate + UDP-D-galactose(2-) in the cytosol. Galactose-1-Phosphate Uridylyltransferase (EC 2.7.7.10, 2.7.7.64), encoded by g.2830.peg.1302.
- UDPglucose <-> UDP-D-galactose(2-) in the cytosol. UDPglucose 4-Epimerase (EC 5.1.3.2), encoded by g.2830.peg.592 or g.2830.peg.2426.
- (2R,3R,4S,5R,6R)-3,4,5-trihydroxy-6-(hydroxymethyl)oxan-2-yl phosphate + UDPglucose <-> D-Glucose 1-phosphate + UDP-D-galactose(2-) in the cytosol. UDPglucose-Hexose-1-Phosphate Uridylyltransferase (EC 2.7.7.12), no gene assigned.
- D-Glucose 1-phosphate + H+ + UTP <-> Diphosphate + UDPglucose in the cytosol. UTP-Glucose-1-Phosphate Uridylyltransferase, encoded by g.2830.peg.1687.

Genes: g.2830.peg.1877, g.2830.peg.1717, g.2830.peg.1302, g.2830.peg.1687, g.2830.peg.2829, g.2830.peg.591, g.2830.peg.1842, g.2830.peg.949, g.2830.peg.1184, g.2830.peg.1825, g.2830.peg.1443, g.2830.peg.1659, g.2830.peg.592, g.2830.peg.2426

Subsystem: Galactose metabolism